# Cardiolipin Biosynthesis CL(i-13:0/16:0/18:2(9Z,11Z)/i-24:0) (SMP0235457)

Organism: Homo sapiens
Category: Metabolite Pathway / Metabolic

## Description
Cardiolipin (CL) is an important component of the inner mitochondrial membrane where it constitutes about 20% of the total lipid composition. It is essential for the optimal function of numerous enzymes that are involved in mitochondrial energy metabolism (Wikipedia). Cardiolipin biosynthesis occurs mainly in the mitochondria, but there also exists an alternative synthesis route for CDP-diacylglycerol that takes place in the endoplasmic reticulum. This second route may supplement this pathway. All membrane-localized enzymes are coloured dark green in the image. First, dihydroxyacetone phosphate (or glycerone phosphate) from glycolysis is used by the cytosolic enzyme glycerol-3-phosphate dehydrogenase [NAD(+)] to synthesize sn-glycerol 3-phosphate. Second, the mitochondrial outer membrane enzyme glycerol-3-phosphate acyltransferase esterifies an acyl-group to the sn-1 position of sn-glycerol 3-phosphate to form 1-acyl-sn-glycerol 3-phosphate (lysophosphatidic acid or LPA). Third, the enzyme 1-acyl-sn-glycerol-3-phosphate acyltransferase converts LPA into phosphatidic acid (PA or 1,2-diacyl-sn-glycerol 3-phosphate) by esterifying an acyl-group to the sn-2 position of the glycerol backbone. PA is then transferred to the inner mitochondrial membrane to continue cardiolipin synthesis. Fourth, magnesium-dependent phosphatidate cytidylyltransferase catalyzes the conversion of PA into CDP-diacylglycerol. Fifth, CDP-diacylglycerol--glycerol-3-phosphate 3-phosphatidyltransferase synthesizes phosphatidylglycerophosphate (PGP). Sixth, phosphatidylglycerophosphatase and protein-tyrosine phosphatase dephosphorylates PGP to form phosphatidylglycerol (PG). Last, cardiolipin synthase catalyzes the synthesis of cardiolipin by transferring a phosphatidyl group from a second CDP-diacylglycerol to PG. It requires a divalent metal cation cofactor.

## Reactions among these elements
1. Dihydroxyacetone phosphate + NADH => Glycerol 3-phosphate + NAD; catalyst: Glycerol-3-phosphate dehydrogenase [NAD(+)], cytoplasmic (GPD1)
2. Isotridecanoyl-CoA + Glycerol 3-phosphate => Coenzyme A + LysoPA(i-13:0/0:0); catalyst: Glycerol-3-phosphate acyltransferase (GPAM)

## Proteins
Glycerol-3-phosphate dehydrogenase [NAD(+)], cytoplasmic (GPD1, P21695); 1-Acyl-sn-glycerol-3-phosphate acyltransferase epsilon (AGPAT5, Q9NUQ2); Phosphatidate cytidylyltransferase 2 (CDS2, O95674); CDP-diacylglycerol--glycerol-3-phosphate 3-phosphatidyltransferase, mitochondrial (PGS1, Q32NB8); Phosphatidylglycerophosphatase and protein-tyrosine phosphatase 1 (PTPMT1, Q8WUK0); Cardiolipin synthase (CRLS1, Q9UJA2); Glycerol-3-phosphate acyltransferase

## Genes in the diagram
GPAM

## Metabolites
CDP-DG(18:2(9Z,11Z)/i-24:0); Coenzyme A; Cytidine monophosphate; Cytidine triphosphate; Dihydroxyacetone phosphate; Glycerol 3-phosphate; Hydrogen Ion; Isotridecanoyl-CoA; LysoPA(i-13:0/0:0); NAD; NADH; PG(16:0/16:0); Phosphate; Pyrophosphate; Water

## References
PMID 16678169, PMID 21173190, PMID 22409430, PMID 18238778, PMID 24549054, PMID 7772607, PMID 14702039, PMID 17974005